BT (cumbof/muODE): UDP-N-acetyl-alpha-D-mannosaminouronate biosynthesis
Organism: an organism or community that the file does not name
4 reactions and 4 genes.

reaction | equation | compartment | EC | gene rule | PMID
UDP-N-acetyl-D-glucosamine 2-epimerase | H2O + UDP-N-acetylglucosamine => UDP + N-Acetyl-D-mannosamine | cytosol | 5.1.3.14 | CP092641_1_3308 | -
UDP-N-acetyl-D-glucosamine 2-epimerase | UDP-N-acetylglucosamine <=> UDP-N-acetyl-D-mannosamine | cytosol | 5.1.3.14 | CP092641_1_3308 or CP092641_1_811 | -
N-acetyl-D-mannosamine N-acetylmannosaminohydrolase | H2O + UDP-N-acetyl-D-mannosamine => UDP + N-Acetyl-D-mannosamine | cytosol | 5.1.3.14 | CP092641_1_3308 or CP092641_1_811 | -
UDP-N-acetyl-D-mannosamine:NAD+ 1-oxidoreductase | H2O + 2 NAD + UDP-N-acetyl-D-mannosamine <=> 3 H+ + 2 NADH + UDP-N-acetyl-D-mannosaminouronate | cytosol | 1.1.1.336 | CP092641_1_3309 or CP092641_1_812 | -